pyruvate fermentation to acetate IV in an organism or community that the file does not name
Subsystem of IAI1 (PaulineGHG/aucomana), a genome-scale metabolic model of an organism or community that the file does not name. It holds 3 reactions and 12 genes.

reaction | equation | compartment | EC | gene rule | PMID
ACETATEKIN-RXN: phosphoribosylglycinamide formyltransferase 2 | ATP + acetate <=> ADP + acetyl phosphate | cytosol | - | (ECIAI1_2371) or (ECIAI1_3264) or (ECIAI1_1922) | -
PHOSACETYLTRANS-RXN: phosphate acetyltransferase | phosphate + acetyl-CoA <=> acetyl phosphate + CoA | cytosol | - | (ECIAI1_2506) or (ECIAI1_2372) or (ECIAI1_2591) or (ECIAI1_2511) | -
PYRUVFORMLY-RXN: pyruvate formate lyase I | formate + acetyl-CoA <=> pyruvate + CoA | cytosol | - | (ECIAI1_4159) or (ECIAI1_0862) or (ECIAI1_0943) or (ECIAI1_3263) or (ECIAI1_2696) | -